Aminobenzoate degradation - Tateyamaria sp. SN6-1
KEGG pathway taty00627
Organism: Tateyamaria sp. SN6-1 (Prokaryotes > Bacteria > Alphaproteobacteria > Tateyamaria)
Projected from a reference pathway through KEGG orthologs, so not all of it need apply to this organism.
Only part of this genome's gene assignments is listed here.
Class: Metabolism > Xenobiotics biodegradation and metabolism

## Reactions
4-Hydroxybenzoate => 4-Hydroxybenzoyl-CoA. ATP + 4-Hydroxybenzoate + CoA <=> AMP + Diphosphate + 4-Hydroxybenzoyl-CoA (R01300, EC 6.2.1.27). Catalysed by 4-hydroxybenzoate-CoA ligase: ACERHN_06910.
Benzoate => Benzoyl-CoA. ATP + Benzoate + CoA <=> AMP + Diphosphate + Benzoyl-CoA (R01422, EC 6.2.1.25). Catalysed by 4-hydroxybenzoate-CoA ligase: ACERHN_06910.
Benzonitrile => Benzamide. Benzonitrile + H2O <=> Benzamide (R05596, EC 4.2.1.84). Catalysed by nitrile hydratase subunit alpha: nthA (ACERHN_16105); nitrile hydratase subunit beta: nthB (ACERHN_16110).
Benzamide => Benzoate. Benzamide + H2O <=> Benzoate + Ammonia (R05590, EC 3.5.1.4). Catalysed by amidase: ACERHN_17765.
3-Hydroxy-5-oxohexanoate => 3-Hydroxy-5-oxohexanoyl-CoA. 3-Hydroxy-5-oxohexanoate + Acetyl-CoA <=> 3-Hydroxy-5-oxohexanoyl-CoA + Acetate (R07832, EC 2.8.3.8). Catalysed by acetate CoA/acetoacetate CoA-transferase alpha subunit: ACERHN_20560.
